# Cardiolipin Biosynthesis CL(i-14:0/18:2(9Z,11Z)/i-22:0/a-25:0) (SMP0242350, PW244102)

Organism: Homo sapiens
Category: Metabolite Pathway / Metabolic

## Description
Cardiolipin (CL) is an important component of the inner mitochondrial membrane where it constitutes about 20% of the total lipid composition. It is essential for the optimal function of numerous enzymes that are involved in mitochondrial energy metabolism (Wikipedia). Cardiolipin biosynthesis occurs mainly in the mitochondria, but there also exists an alternative synthesis route for CDP-diacylglycerol that takes place in the endoplasmic reticulum. This second route may supplement this pathway. All membrane-localized enzymes are coloured dark green in the image. First, dihydroxyacetone phosphate (or glycerone phosphate) from glycolysis is used by the cytosolic enzyme glycerol-3-phosphate dehydrogenase [NAD(+)] to synthesize sn-glycerol 3-phosphate. Second, the mitochondrial outer membrane enzyme glycerol-3-phosphate acyltransferase esterifies an acyl-group to the sn-1 position of sn-glycerol 3-phosphate to form 1-acyl-sn-glycerol 3-phosphate (lysophosphatidic acid or LPA). Third, the enzyme 1-acyl-sn-glycerol-3-phosphate acyltransferase converts LPA into phosphatidic acid (PA or 1,2-diacyl-sn-glycerol 3-phosphate) by esterifying an acyl-group to the sn-2 position of the glycerol backbone. PA is then transferred to the inner mitochondrial membrane to continue cardiolipin synthesis. Fourth, magnesium-dependent phosphatidate cytidylyltransferase catalyzes the conversion of PA into CDP-diacylglycerol. Fifth, CDP-diacylglycerol--glycerol-3-phosphate 3-phosphatidyltransferase synthesizes phosphatidylglycerophosphate (PGP). Sixth, phosphatidylglycerophosphatase and protein-tyrosine phosphatase dephosphorylates PGP to form phosphatidylglycerol (PG). Last, cardiolipin synthase catalyzes the synthesis of cardiolipin by transferring a phosphatidyl group from a second CDP-diacylglycerol to PG. It requires a divalent metal cation cofactor.

## Proteins
Glycerol-3-phosphate dehydrogenase [NAD(+)], cytoplasmic (GPD1, P21695); 1-Acyl-sn-glycerol-3-phosphate acyltransferase epsilon (AGPAT5, Q9NUQ2); Phosphatidate cytidylyltransferase 2 (CDS2, O95674); CDP-diacylglycerol--glycerol-3-phosphate 3-phosphatidyltransferase, mitochondrial (PGS1, Q32NB8); Phosphatidylglycerophosphatase and protein-tyrosine phosphatase 1 (PTPMT1, Q8WUK0); Cardiolipin synthase (CRLS1, Q9UJA2); Glycerol-3-phosphate acyltransferase

## Genes in the diagram
GPAM

## Metabolites
(9Z,11Z)-Octadecadienoyl-CoA; CDP-DG(i-14:0/18:2(9Z,11Z)); CDP-DG(i-22:0/a-25:0); Coenzyme A; Cytidine monophosphate; Cytidine triphosphate; Dihydroxyacetone phosphate; Glycerol 3-phosphate; Hydrogen Ion; Isotetradecanoyl-CoA; LysoPA(i-14:0/0:0); NAD; NADH; PG(16:0/16:0); Phosphate; Pyrophosphate; Water

## Reactions among these elements
1. Dihydroxyacetone phosphate + NADH => Glycerol 3-phosphate + NAD; catalyst: Glycerol-3-phosphate dehydrogenase [NAD(+)], cytoplasmic (GPD1)
2. Isotetradecanoyl-CoA + Glycerol 3-phosphate => Coenzyme A + LysoPA(i-14:0/0:0); catalyst: Glycerol-3-phosphate acyltransferase (GPAM)

## References
PMID 16678169, PMID 21173190, PMID 22409430, PMID 16460752, PMID 24549054, PMID 7772607, PMID 14702039, PMID 17974005